Pathway: Purine metabolism - Mycoplasmoides pneumoniae 309
KEGG pathway mpm00230
Organism: Mycoplasmoides pneumoniae 309 (Prokaryotes > Bacteria > Mycoplasmatota > Mycoplasmoides)
Derived from the reference map by orthology, which does not show that the pathway is active here.
Class: Metabolism > Nucleotide metabolism

## Reactions
- Inosine <=> Hypoxanthine. Inosine + Orthophosphate <=> Hypoxanthine + alpha-D-Ribose 1-phosphate (R01863, EC 2.4.2.1). Catalysed by purine-nucleoside phosphorylase: deoD (MPNA0620).
- AMP <=> ADP. ATP + AMP <=> 2 ADP (R00127, EC 2.7.4.3). Catalysed by adenylate kinase: adk (MPNA1850).
- GMP <=> GDP. ATP + GMP <=> ADP + GDP (R00332, EC 2.7.4.8). Catalysed by guanylate kinase: gmk (MPNA2460).
- Guanosine <=> Guanine. Guanosine + Orthophosphate <=> Guanine + alpha-D-Ribose 1-phosphate (R02147, EC 2.4.2.1). Catalysed by purine-nucleoside phosphorylase: deoD.
- D-Ribose 5-phosphate => 5-Phospho-alpha-D-ribose 1-diphosphate. ATP + D-Ribose 5-phosphate <=> AMP + 5-Phospho-alpha-D-ribose 1-diphosphate (R01049, EC 2.7.6.1). Catalysed by ribose-phosphate pyrophosphokinase: prs (MPNA0730).
- 1-(5'-Phosphoribosyl)-5-amino-4-imidazolecarboxamide <=> 5-Amino-4-imidazolecarboxyamide. 1-(5'-Phosphoribosyl)-5-amino-4-imidazolecarboxamide + Diphosphate <=> 5-Amino-4-imidazolecarboxyamide + 5-Phospho-alpha-D-ribose 1-diphosphate (R04378, EC 2.4.2.7). Catalysed by adenine phosphoribosyltransferase: apt (MPNA3950).
- Hypoxanthine => IMP. IMP + Diphosphate <=> Hypoxanthine + 5-Phospho-alpha-D-ribose 1-diphosphate (R01132, EC 2.4.2.8). Catalysed by hypoxanthine phosphoribosyltransferase: hpt (MPNA6720).
- Adenine <=> Deoxyadenosine. Deoxyadenosine + Orthophosphate <=> Adenine + 2-Deoxy-D-ribose 1-phosphate (R02557, EC 2.4.2.1). Catalysed by purine-nucleoside phosphorylase: deoD.
- dAMP <=> dADP. ATP + dAMP <=> ADP + dADP (R01547, EC 2.7.4.3). Catalysed by adenylate kinase: adk.
- Deoxyinosine <=> Hypoxanthine. Deoxyinosine + Orthophosphate <=> Hypoxanthine + 2-Deoxy-D-ribose 1-phosphate (R02748, EC 2.4.2.1). Catalysed by purine-nucleoside phosphorylase: deoD.
- AMP <=> Adenine. AMP + Diphosphate <=> Adenine + 5-Phospho-alpha-D-ribose 1-diphosphate (R00190, EC 2.4.2.7). Catalysed by adenine phosphoribosyltransferase: apt.
- Adenosine <=> Adenine. Adenosine + Orthophosphate <=> Adenine + alpha-D-Ribose 1-phosphate (R01561, EC 2.4.2.1). Catalysed by purine-nucleoside phosphorylase: deoD.
- Xanthine => Xanthosine 5'-phosphate. Xanthosine 5'-phosphate + Diphosphate <=> Xanthine + 5-Phospho-alpha-D-ribose 1-diphosphate (R02142, EC 2.4.2.8). Catalysed by hypoxanthine phosphoribosyltransferase: hpt.
- Xanthosine <=> Xanthine. Xanthosine + Orthophosphate <=> Xanthine + alpha-D-Ribose 1-phosphate (R02297, EC 2.4.2.1). Catalysed by purine-nucleoside phosphorylase: deoD.
- Carbamoyl phosphate => HCO3- + Ammonia. ATP + Ammonia + HCO3- <=> ADP + Carbamoyl phosphate + H2O (R00150, EC 2.7.2.2). Catalysed by carbamate kinase: arcC (MPNA3070).
- ADP => dADP. dADP + Thioredoxin disulfide + H2O <=> Thioredoxin + ADP (R02017, EC 1.17.4.1). Catalysed by ribonucleoside-diphosphate reductase alpha chain: nrdE (MPNA3240); ribonucleoside-diphosphate reductase beta chain: nrdF (MPNA3220).
- Guanine => GMP. GMP + Diphosphate <=> Guanine + 5-Phospho-alpha-D-ribose 1-diphosphate (R01229, EC 2.4.2.8). Catalysed by hypoxanthine phosphoribosyltransferase: hpt.
- GDP => dGDP. dGDP + Thioredoxin disulfide + H2O <=> GDP + Thioredoxin (R02019, EC 1.17.4.1). Catalysed by ribonucleoside-diphosphate reductase alpha chain: nrdE; ribonucleoside-diphosphate reductase beta chain: nrdF.
- dGMP <=> dGDP. ATP + dGMP <=> ADP + dGDP (R02090, EC 2.7.4.8). Catalysed by guanylate kinase: gmk.
- dZMP => dZDP. dZMP + ATP <=> dZDP + ADP (R12852, EC 2.7.4.8). Catalysed by guanylate kinase: gmk.
- Deoxyguanosine <=> Guanine. Deoxyguanosine + Orthophosphate <=> Guanine + 2-Deoxy-D-ribose 1-phosphate (R01969, EC 2.4.2.1). Catalysed by purine-nucleoside phosphorylase: deoD.
- GTP => Guanosine 3'-diphosphate 5'-triphosphate. ATP + GTP <=> AMP + Guanosine 3'-diphosphate 5'-triphosphate (R00429, EC 2.7.6.5). Catalysed by GTP diphosphokinase / guanosine-3',5'-bis(diphosphate) 3'-diphosphatase: SpoT_RelA (MPNA3970).
- Guanosine 3',5'-bis(diphosphate) <=> GDP. Guanosine 3',5'-bis(diphosphate) + H2O <=> GDP + Diphosphate (R00336, EC 3.1.7.2). Catalysed by GTP diphosphokinase / guanosine-3',5'-bis(diphosphate) 3'-diphosphatase: SpoT_RelA.
- 2',3'-Cyclic AMP => 3'-AMP. 2',3'-Cyclic AMP + H2O <=> 3'-AMP (R03537, EC 3.1.4.16). Catalysed by 2',3'-cyclic-nucleotide 2'-phosphodiesterase: MPNA3490.
- 2',3'-Cyclic GMP => Guanosine 3'-phosphate. 2',3'-Cyclic GMP + H2O <=> Guanosine 3'-phosphate (R05135, EC 3.1.4.16). Catalysed by 2',3'-cyclic-nucleotide 2'-phosphodiesterase: MPNA3490.

## Modules complete in this genome
- PRPP biosynthesis, ribose-5P => PRPP (M00005)
